Degradation of aromatic compounds - Salegentibacter sp. T436
KEGG pathway salt01220
Organism: Salegentibacter sp. T436 (Prokaryotes > Bacteria > Bacteroidota > Salegentibacter)
Projected from a reference pathway through KEGG orthologs, so not all of it need apply to this organism.
Only part of this genome's gene assignments is listed here.
Class: Pathway map

[Reactions]
* 4-Hydroxy-2-oxopentanoate => Pyruvate + Acetaldehyde. Acetaldehyde + Pyruvate <=> 4-Hydroxy-2-oxopentanoate (R00750, EC 4.1.3.39). Catalysed by 4-hydroxy 2-oxovalerate aldolase: AO058_10740.
* 2-Hydroxy-6-ketononatrienedioate => 2-Hydroxy-2,4-pentadienoate. 2-Hydroxy-6-ketononatrienedioate + H2O <=> 2-Hydroxy-2,4-pentadienoate + Fumarate (R06789, EC 3.7.1.14). Catalysed by 2-hydroxy-6-oxonona-2,4-dienedioate hydrolase: AO058_01495.
* Succinate + 2-Hydroxy-2,4-pentadienoate => 2-Hydroxy-6-oxonona-2,4-diene-1,9-dioate. 2-Hydroxy-2,4-pentadienoate + Succinate <=> 2-Hydroxy-6-oxonona-2,4-diene-1,9-dioate + H2O (R02603, EC 3.7.1.14). Catalysed by 2-hydroxy-6-oxonona-2,4-dienedioate hydrolase: AO058_01495.
* 2-Carboxy-2,5-dihydro-5-oxofuran-2-acetate => 2-Oxo-2,3-dihydrofuran-5-acetate. 2-Carboxy-2,5-dihydro-5-oxofuran-2-acetate <=> 2-Oxo-2,3-dihydrofuran-5-acetate + CO2 (R03470, EC 4.1.1.44). Catalysed by 4-carboxymuconolactone decarboxylase: AO058_11355.
* epsilon-Caprolactone => 6-Hydroxyhexanoic acid. epsilon-Caprolactone + H2O <=> 6-Hydroxyhexanoic acid (R03751, EC 3.1.1.17). Catalysed by gluconolactonase: AO058_07060.
* 6-Hydroxyhexanoic acid => Adipate semialdehyde. 6-Hydroxyhexanoic acid + NADP+ <=> Adipate semialdehyde + NADPH + H+ (R05231, EC 1.1.1.2). Catalysed by alcohol dehydrogenase (NADP+): AO058_14645.
